Butanoate metabolism in Clostridium acetobutylicum ATCC 824
Subsystem of EMBL GEMs Clostridium acetobutylicum ATCC 824, a genome-scale metabolic model of Clostridium acetobutylicum ATCC 824. It holds 3 reactions and 4 genes.
The model file names no subsystems; reactions are grouped by the subsystem or pathway that their identifiers have in BiGG, VMH, KEGG or MetaCyc, so a group may be only a fragment of its pathway.

1. Butyrate kinase (BUTKr), EC 2.7.2.7
   ATP + Butyrate (n-C4:0) → ADP + Butanoyl phosphate  (cytosol)
   Genes: NP_348286.1 or NP_349675.1

2. Phosphate butyryltransferase (PBUTT), EC 2.3.1.19
   Butanoyl-CoA + Phosphate ⇌ Coenzyme A + Butanoyl phosphate  (cytosol)
   Genes: NP_349676.1

3. HCO3 equilibration reaction (HCO3E), EC 4.2.1.1
   CO2 + H2O ⇌ H+ + Bicarbonate  (cytosol)
   Genes: NP_349096.1 (can also be spontaneous)

Genes: NP_348286.1, NP_349675.1, NP_349096.1, NP_349676.1